# Virion - Lassa virus and SFTS virus - Canis lupus dingo (dingo)
KEGG pathway clud03273
Organism: Canis lupus dingo (dingo) (Eukaryotes > Animals > Mammals > Carnivora)
Derived from the reference map by orthology, which does not show that the pathway is active here.
Class: Genetic Information Processing > Information processing in viruses

[Genes]
  DAG1 (112665787): dystroglycan 1 isoform X1 [K06265]
  TFRC (112641541): transferrin receptor [K06503]
  LAMP2 (112649154): lysosome-associated membrane glycoprotein 2 isoform X1 [K06528]
  LAMP1 (112656142): lysosome-associated membrane glycoprotein 1 isoform X1 [K06528]
  112666423: CD209 antigen-like protein 2 isoform X1 [K06563]
  NRP2 (112656694): neuropilin 2 [K06819]
  MYH11 (112640334): myosin-11 isoform X1 [K10352]
  MYH14 (112645109): myosin-14 isoform X1 [K10352]
  MYH10 (112647389): myosin-10 isoform X1 [K10352]
  MYH9 (112668667): myosin-9 [K10352]
  PCDH11X (112649468): protocadherin-11 X-linked isoform X1 [K16498]
  PCDH7 (112654165): protocadherin-7 isoform X5 [K16498]
  PCDH1 (112658833): protocadherin-1 isoform X1 [K16498]
  PCDH9 (112678772): LOW QUALITY PROTEIN: protocadherin-9 [K16498]
  PCDH20 (112678784): protocadherin-20 [K16498]
